miBC2022_Adlercreutzia_agrestimuris_DSM109821-draft (thh32/MiMiC2): preQ0 biosynthesis
Organism: an organism or community that the file does not name
5 reactions and 1 gene.

reaction | equation | compartment | EC | gene rule | PMID
GTP 7,8-8,9-dihydrolase | H2O + GTP → 2 H+ + Formate + 7,8-Dihydroneopterin 3'-triphosphate | cytosol | 3.5.4.16 | NODE_1_length_816679_cov_539.332728_542500_543054 | -
formamidopyrimidine nucleoside triphosphate amidohydrolase | H2O + Formamidopyrimidine nucleoside triphosphate ⇌ H+ + Formate + 2,5-Diaminopyrimidine nucleoside triphosphate | cytosol | 3.5.4.16 | NODE_1_length_816679_cov_539.332728_542500_543054 | -
2,5-Diaminopyrimidine nucleoside triphosphate mutase | 2,5-Diaminopyrimidine nucleoside triphosphate ⇌ 2,5-Diamino-6-(5'-triphosphoryl-3',4'-trihydroxy-2'-oxopentyl)- amino-4-oxopyrimidine | cytosol | 3.5.4.16 | NODE_1_length_816679_cov_539.332728_542500_543054 | -
2-Amino-4-hydroxy-6-(erythro-1,2,3-trihydroxypropyl) dihydropteridine triphosphate hydrolase | 2,5-Diamino-6-(5'-triphosphoryl-3',4'-trihydroxy-2'-oxopentyl)- amino-4-oxopyrimidine → H2O + 7,8-Dihydroneopterin 3'-triphosphate | cytosol | 3.5.4.16 | NODE_1_length_816679_cov_539.332728_542500_543054 | -
GTP 8,9-hydrolase | H2O + GTP → H+ + Formamidopyrimidine nucleoside triphosphate | cytosol | 3.5.4.16 | NODE_1_length_816679_cov_539.332728_542500_543054 | -